iGC535_modified_cobra (hicsail/COMETS-web): Murein Recycling
Organism: an organism or community that the file does not name
27 reactions and 14 genes.
The model file names no subsystems; reactions are grouped by the subsystem or pathway that their identifiers have in BiGG, VMH, KEGG or MetaCyc, so a group may be only a fragment of its pathway.

1. Murein D,D-endopeptidase (murein3px4p) (periplasm) (MDDEP2pp)
   H2O + Two disacharide linked murein units, tripeptide crosslinked tetrapeptide (A2pm->D-ala) (middle of chain) => Two linked disacharide tetrapeptide and tripeptide murein units (uncrosslinked, middle of chain)  (periplasm)
   Genes: G_ALW85_RS07765 or ALW85_RS07485 or ALW85_RS12325

2. Murein lytic transglycosylase (murein4p3p) (periplasm) (MLTGY2pp)
   Two linked disacharide tetrapeptide and tripeptide murein units (uncrosslinked, middle of chain) => N-Acetyl-D-glucosamine(anhydrous)N-Acetylmuramyl-tripeptide + N-Acetyl-D-glucosamine(anhydrous)N-Acetylmuramyl-tetrapeptide  (periplasm)
   Genes: G_ALW85_RS05385 or ALW85_RS07895 or ALW85_RS11630

3. N-Acetyl-D-glucosamine(anhydrous)N-Acetylmuramyl-tripeptide amidase (periplasm) (AGM3PApp)
   H2O + N-Acetyl-D-glucosamine(anhydrous)N-Acetylmuramyl-tripeptide => L-alanine-D-glutamate-meso-2,6-diaminoheptanedioate + N-Acetyl-D-glucosamine(anhydrous)N-Acetylmuramic acid  (periplasm)
   Genes: ALW85_RS03435

4. Tripeptide (LalaDgluMdap) transport via ABC system (periplasm) (3PEPTabcpp)
   ATP [cytosol] + H2O [cytosol] + L-alanine-D-glutamate-meso-2,6-diaminoheptanedioate [periplasm] => ADP [cytosol] + H+ [cytosol] + Phosphate [cytosol] + L-alanine-D-glutamate-meso-2,6-diaminoheptanedioate [cytosol]
   Genes: ALW85_RS12935

5. UDP-N-acetylmuramate:L-alanyl-gamma-D-glutamyl-meso-diaminopimelate ligase (UM3PL)
   ATP + UDP-N-acetylmuramate + L-alanine-D-glutamate-meso-2,6-diaminoheptanedioate => ADP + H+ + Phosphate + UDP-N-acetylmuramoyl-L-alanyl-D-gamma-glutamyl-meso-2,6-diaminopimelate  (cytosol)
   Genes: ALW85_RS11585

6. GlcNAc-anhMurNAc transport in via proton symport (periplasm) (AGMt2pp)
   N-Acetyl-D-glucosamine(anhydrous)N-Acetylmuramic acid [periplasm] + H+ [periplasm] => H+ [cytosol] + N-Acetyl-D-glucosamine(anhydrous)N-Acetylmuramic acid [cytosol]
   Genes: ALW85_RS11445

7. N-Acetyl-D-glucosamine(anhydrous)N-Acetylmuramyl beta -1,4-N-acetylglucosaminidase (AGMH)
   H2O + N-Acetyl-D-glucosamine(anhydrous)N-Acetylmuramic acid => N-Acetyl-D-glucosamine + 1,6-anhydrous-N-Acetylmuramate  (cytosol)
   Genes: ALW85_RS12100

8. 1,6-anhydrous-N-Acetylmuramate kinase (ANHMK)
   ATP + H2O + 1,6-anhydrous-N-Acetylmuramate => ADP + H+ + N-acetylmuramate 6-phosphate  (cytosol)
   Genes: ALW85_RS07480

9. GlcNAc-anhMurNAc tripeptide transport in via proton symport (periplasm) (AGM3Pt2pp)
   N-Acetyl-D-glucosamine(anhydrous)N-Acetylmuramyl-tripeptide [periplasm] + H+ [periplasm] => H+ [cytosol] + N-Acetyl-D-glucosamine(anhydrous)N-Acetylmuramyl-tripeptide [cytosol]
   Genes: ALW85_RS11445

10. N-Acetyl-D-glucosamine(anhydrous)N-Acetylmuramyl-tripeptide amidase (AGM3PA)
   H2O + N-Acetyl-D-glucosamine(anhydrous)N-Acetylmuramyl-tripeptide => L-alanine-D-glutamate-meso-2,6-diaminoheptanedioate + N-Acetyl-D-glucosamine(anhydrous)N-Acetylmuramic acid  (cytosol)
   Genes: ALW85_RS11390

11. N-Acetyl-D-glucosamine(anhydrous)N-Acetylmuramyl-tripeptide beta -1,4-N-acetylglucosaminidase (AGM3PH)
   H2O + N-Acetyl-D-glucosamine(anhydrous)N-Acetylmuramyl-tripeptide => 1,6-anhydrous-N-Acetylmuramyl-tripeptide + N-Acetyl-D-glucosamine  (cytosol)
   Genes: ALW85_RS12100

12. Anhydrous-N-Acetylmuramyl-tripeptide amidase (AM3PA)
   H2O + 1,6-anhydrous-N-Acetylmuramyl-tripeptide => L-alanine-D-glutamate-meso-2,6-diaminoheptanedioate + 1,6-anhydrous-N-Acetylmuramate  (cytosol)
   Genes: ALW85_RS11390

13. N-Acetyl-D-glucosamine(anhydrous)N-Acetylmuramyl-tetrapeptide amidase (periplasm) (AGM4PApp)
   H2O + N-Acetyl-D-glucosamine(anhydrous)N-Acetylmuramyl-tetrapeptide => L-alanine-D-glutamate-meso-2,6-diaminoheptanedioate-D-alanine + N-Acetyl-D-glucosamine(anhydrous)N-Acetylmuramic acid  (periplasm)
   Genes: ALW85_RS03435

14. Tetrapeptide L,D-carboxypeptidase (periplasm) (4PCPpp)
   H2O + L-alanine-D-glutamate-meso-2,6-diaminoheptanedioate-D-alanine => L-alanine-D-glutamate-meso-2,6-diaminoheptanedioate + D-Alanine  (periplasm)
   Genes: G_ALW85_RS12290 or ALW85_RS12325

15. Tetrapeptide (LalaDgluMdapDala) transport via ABC system (periplasm) (4PEPTabcpp)
   ATP [cytosol] + H2O [cytosol] + L-alanine-D-glutamate-meso-2,6-diaminoheptanedioate-D-alanine [periplasm] => ADP [cytosol] + H+ [cytosol] + Phosphate [cytosol] + L-alanine-D-glutamate-meso-2,6-diaminoheptanedioate-D-alanine [cytosol]
   Genes: ALW85_RS12935

16. UDP-N-acetylmuramate:L-alanyl-gamma-D-glutamyl-meso-diaminopimelate-D-alanine ligase (UM4PL)
   ATP + UDP-N-acetylmuramate + L-alanine-D-glutamate-meso-2,6-diaminoheptanedioate-D-alanine => ADP + H+ + Phosphate + UDP-N-acetylmuramoyl-L-alanyl-D-gamma-glutamyl-meso-2,6-diaminopimelate-D-alanine  (cytosol)
   Genes: ALW85_RS11585

17. N-Acetyl-D-glucosamine(anhydrous)N-Acetylmuramyl-tetrapeptide L,D-carboxypeptidase (periplasmic) (AGM4PCPpp)
   H2O + N-Acetyl-D-glucosamine(anhydrous)N-Acetylmuramyl-tetrapeptide => D-Alanine + N-Acetyl-D-glucosamine(anhydrous)N-Acetylmuramyl-tripeptide  (periplasm)
   Genes: G_ALW85_RS12290 or ALW85_RS12325

18. GlcNAc-anhMurNAc tetrapeptide transport in via proton symport (periplasm) (AGM4Pt2pp)
   N-Acetyl-D-glucosamine(anhydrous)N-Acetylmuramyl-tetrapeptide [periplasm] + H+ [periplasm] => H+ [cytosol] + N-Acetyl-D-glucosamine(anhydrous)N-Acetylmuramyl-tetrapeptide [cytosol]
   Genes: ALW85_RS11445

19. N-Acetyl-D-glucosamine(anhydrous)N-Acetylmuramyl-tetrapeptide amidase (AGM4PA)
   H2O + N-Acetyl-D-glucosamine(anhydrous)N-Acetylmuramyl-tetrapeptide => L-alanine-D-glutamate-meso-2,6-diaminoheptanedioate-D-alanine + N-Acetyl-D-glucosamine(anhydrous)N-Acetylmuramic acid  (cytosol)
   Genes: ALW85_RS11390

20. N-Acetyl-D-glucosamine(anhydrous)N-Acetylmuramyl-tetrapeptide beta -1,4-N-acetylglucosaminidase (AGM4PH)
   H2O + N-Acetyl-D-glucosamine(anhydrous)N-Acetylmuramyl-tetrapeptide => N-Acetyl-D-glucosamine + 1,6-anhydrous-N-Acetylmuramyl-tetrapeptide  (cytosol)
   Genes: ALW85_RS12100

21. Anhydrous-N-Acetylmuramyl-tetrapeptide amidase (AM4PA)
   H2O + 1,6-anhydrous-N-Acetylmuramyl-tetrapeptide => L-alanine-D-glutamate-meso-2,6-diaminoheptanedioate-D-alanine + 1,6-anhydrous-N-Acetylmuramate  (cytosol)
   Genes: ALW85_RS11390

22. Murein D,D-endopeptidase (murein5px4p) (periplasm) (MDDEP3pp)
   H2O + Two disacharide linked murein units, pentapeptide crosslinked tetrapeptide (A2pm->D-ala) (middle of chain) => Two linked disacharide pentapeptide and tetrapeptide murein units (uncrosslinked, middle of chain)  (periplasm)
   Genes: G_ALW85_RS07765 or ALW85_RS12325 or ALW85_RS07485

23. Murein D,D-endopeptidase (murein4px4px4p) (periplasm) (MDDEP4pp)
   H2O + Three disacharide linked murein units (tetrapeptide crosslinked tetrapeptide (A2pm->D-ala) & tetrapeptide corsslinked tetrapeptide (A2pm->D-ala)) (middle of chain) => Three disacharide linked murein units (tetrapeptide crosslinked tetrapeptide (A2pm->D-ala), one uncrosslinked tetrapaptide) (middle of chain)  (periplasm)
   Genes: G_ALW85_RS07765 or ALW85_RS12325 or ALW85_RS07485

24. Murein lytic transglycosylase (murein4px4p4p) (periplasm) (MLTGY4pp)
   Three disacharide linked murein units (tetrapeptide crosslinked tetrapeptide (A2pm->D-ala), one uncrosslinked tetrapaptide) (middle of chain) => N-Acetyl-D-glucosamine(anhydrous)N-Acetylmuramyl-tetrapeptide + Two disacharide linked murein units, tetrapeptide corsslinked tetrapeptide (A2pm->D-ala) (middle of chain)  (periplasm)
   Genes: G_ALW85_RS05385 or ALW85_RS07895 or ALW85_RS11630

25. Murein D,D-endopeptidase (murein4px4p) (periplasm) (MDDEP1pp)
   H2O + Two disacharide linked murein units, tetrapeptide corsslinked tetrapeptide (A2pm->D-ala) (middle of chain) => Two linked disacharide tetrapeptide murein units (uncrosslinked, middle of chain)  (periplasm)
   Genes: G_ALW85_RS07765 or ALW85_RS07485 or ALW85_RS12325

26. Murein lytic transglycosylase (murein4p4p) (periplasm) (MLTGY1pp)
   Two linked disacharide tetrapeptide murein units (uncrosslinked, middle of chain) => 2 N-Acetyl-D-glucosamine(anhydrous)N-Acetylmuramyl-tetrapeptide  (periplasm)
   Genes: G_ALW85_RS05385 or ALW85_RS11630 or ALW85_RS07895

27. Murein lytic transglycosylase (murein3p3p) (periplasm) (MLTGY3pp)
   Two linked disacharide tripeptide murein units (uncrosslinked, middle of chain) => 2 N-Acetyl-D-glucosamine(anhydrous)N-Acetylmuramyl-tripeptide  (periplasm)
   Genes: G_ALW85_RS05385 or ALW85_RS07895 or ALW85_RS11630

Genes: ALW85_RS12935, G_ALW85_RS12290, ALW85_RS12325, ALW85_RS11390, ALW85_RS03435, ALW85_RS12100, ALW85_RS07480, G_ALW85_RS07765, ALW85_RS07485, G_ALW85_RS05385, ALW85_RS11630, ALW85_RS07895, ALW85_RS11585, ALW85_RS11445